iCTH669 (jonathanrsr/ChE-411-Project): Folate Metabolism
Organism: an organism or community that the file does not name
8 reactions and 7 genes.
The model file names no subsystems; reactions are grouped by the subsystem or pathway that their identifiers have in BiGG, VMH, KEGG or MetaCyc, so a group may be only a fragment of its pathway.

- ATP_c + L Glutamate c + Tetrahydrofolate_c -> ADP_c + H plus c + Phosphate_c + THF L glutamate c in the cytosol. Tetrahydrofolate:L-glutamate gamma-ligase (ADP-forming) (EC 6.3.2.17), encoded by GenBank_FolC_bifunctional_protein_Clo1313_0864.
- 10 Formyltetrahydrofolate c + H plus c -> H2O_c + 5 10 Methenyltetrahydrofolate c in the cytosol. Methenyltetrahydrofolate cyclohydrolase (EC 3.5.4.9), encoded by GenBank_Methylenetetrahydrofolate_dehydrogenase_NADP+_Clo1313_1120.
- 7 8 Dihydroneopterin 3 triphosphate c + 3 H2O_c -> Dihydroneopterin_c + 2 H plus c + 3 Phosphate_c in the cytosol. Alkaline phosphatase Dihydroneopterin (EC 3.1.3.1), no gene assigned.
- Glycolaldehyde_c + H2O_c + NAD_c -> Glycolate_c + 2 H plus c + NADH_c in the cytosol. Glycolaldehyde dehydrogenase (EC 1.2.1.21), no gene assigned.
- 5 10 Methylenetetrahydrofolate c + NADP_c <-> 5 10 Methenyltetrahydrofolate c + NADPH_c in the cytosol. Methylenetetrahydrofolate dehydrogenase (NADP) (EC 1.5.1.5), encoded by GenBank_Methylenetetrahydrofolate_dehydrogenase_NADP+_Clo1313_1120.
- ATP_c + Formate_c + Tetrahydrofolate_c -> 10 Formyltetrahydrofolate c + ADP_c + Phosphate_c in the cytosol. Formate-tetrahydrofolate ligase (EC 6.3.4.3), encoded by GenBank_Formate____tetrahydrofolate_ligase_Clo1313_0030.
- Dihydrofolate_c + NADP_c -> Folate_c + H plus c + NADPH_c in the cytosol. Dihydrofolate:NADP+ oxidoreductase One carbon pool by folate / Folate biosynthesis EC:1.5.1.3, encoded by GenBank_dihydrofolate_reductase_region_Clo1313_1031.
- NAD_c + Glycine_c + Tetrahydrofolate_c -> NADH_c + CO2_c + NH3_c + 5 10 Methylenetetrahydrofolate c in the cytosol. Glycine Cleavage System (EC 1.4.4.2, 1.8.1.4, 2.1.2.10), encoded by cold_shock_DNA_binding_domain_protein_Clo1313_2545 or GenBank_tryptophan_synthase,_beta_subunit_Clo1313_0836 or GenBank_Glycine_hydroxymethyltransferase_Clo1313_1155.